One subsystem of SRR9206226.asm1 (Gibbons-Lab/2021_microbiome_course_data), a genome-scale metabolic model of an organism or community that the file does not name: 43 reactions and 22 genes.
The model file names no subsystems; reactions are grouped by the subsystem or pathway that their identifiers have in BiGG, VMH, KEGG or MetaCyc, so a group may be only a fragment of its pathway.

- (R)-3-Hydroxyoctanoyl-[acyl-carrier protein] => H2O + Trans-Oct-2-enoyl-[acyl-carrier protein] in the cytosol. 3-hydroxyacyl-[acyl-carrier-protein] dehydratase (n-C8:0) (EC 2.3.1.-, 2.3.1.85, 2.3.1.86, 4.2.1.58, 4.2.1.59, 4.2.1.61), encoded by k141_14_134.
- H+ + NADH + Trans-Oct-2-enoyl-[acyl-carrier protein] => NAD+ + Octanoyl-ACP (n-C8:0ACP) in the cytosol. Enoyl-[acyl-carrier-protein] reductase (NADH) (n-C8:0) (EC 2.3.1.-), encoded by k141_38_80.
- H2O + Octanoyl-ACP (n-C8:0ACP) => Acyl carrier protein + H+ + Octanoate (n-C8:0) in the cytosol. Fatty-acyl-ACP hydrolase (EC 3.1.2.21), no gene assigned.
- Acyl carrier protein + ATP + Tetradecenoate (n-C14:1) => AMP + Diphosphate + Cis-tetradec-7-enoyl-[acyl-carrier protein] (n-C14:1) in the cytosol. Acyl-[acyl-carrier-protein] synthetase  (n-C14:1) (EC 6.2.1.20), encoded by k141_38_3 or (k141_38_3 and k141_7_61).
- Acyl carrier protein + ATP + Hexadecenoate (n-C16:1) => AMP + Cis-hexadec-9-enoyl-[acyl-carrier protein] (n-C16:1) + Diphosphate in the cytosol. Acyl-[acyl-carrier-protein] synthetase  (n-C16:1), encoded by k141_38_3 or (k141_38_3 and k141_7_61).
- Acyl carrier protein + ATP + Dodecanoate (n-C12:0) => AMP + Dodecanoyl-ACP (n-C12:0ACP) + Diphosphate in the cytosol. Acyl-[acyl-carrier-protein] synthetase  (n-C12:0) (EC 6.2.1.), encoded by k141_38_3 or (k141_38_3 and k141_7_61).
- Acyl carrier protein + ATP + Octanoate (n-C8:0) => AMP + Octanoyl-ACP (n-C8:0ACP) + Diphosphate in the cytosol. Acyl-[acyl-carrier-protein] synthetase  (n-C8:0) (EC 6.2.1.), encoded by k141_38_3 or (k141_38_3 and k141_7_61).
- H+ + NADPH + Trans-Oct-2-enoyl-[acyl-carrier protein] => NADP+ + Octanoyl-ACP (n-C8:0ACP) in the cytosol. Enoyl-[acyl-carrier-protein] reductase (NADPH) (n-C8:0) (EC 2.3.1.86), encoded by k141_38_80.
- 2 D-Alanine + ATP <=> ADP + D-Alanyl-D-alanine + H+ + Phosphate in the cytosol. D-alanine-D-alanine ligase (reversible) (EC 6.3.2.4), encoded by k141_9_84.
- D-Alanyl-D-alanine + ATP + UDP-N-acetylmuramoyl-L-alanyl-D-gamma-glutamyl-meso-2,6-diaminopimelate => ADP + H+ + Phosphate + UDP-N-acetylmuramoyl-L-alanyl-D-glutamyl-meso-2,6-diaminopimeloyl-D-alanyl-D-alanine in the cytosol. UDP-N-acetylmuramoyl-L-alanyl-D-glutamyl-meso-2,6-diaminopimeloyl-D-alanyl-D-alanine synthetase (EC 6.3.2.10), encoded by k141_9_77.
- Undecaprenyl phosphate + UDP-N-acetylmuramoyl-L-alanyl-D-glutamyl-meso-2,6-diaminopimeloyl-D-alanyl-D-alanine => Undecaprenyl-diphospho-N-acetylmuramoyl-L-alanyl-D-glutamyl-meso-2,6-diaminopimeloyl-D-alanyl-D-alanine + UMP in the cytosol. Phospho-N-acetylmuramoyl-pentapeptide-transferase (meso-2,6-diaminopimelate) (EC 2.7.8.13), encoded by k141_9_78.
- UDP-N-acetyl-D-glucosamine + Undecaprenyl-diphospho-N-acetylmuramoyl-L-alanyl-D-glutamyl-meso-2,6-diaminopimeloyl-D-alanyl-D-alanine => H+ + Undecaprenyl-diphospho-N-acetylmuramoyl-(N-acetylglucosamine)-L-ala-D-glu-meso-2,6-diaminopimeloyl-D-ala-D-ala + UDP in the cytosol. UDP-N-acetylglucosamine-N-acetylmuramyl-(pentapeptide)pyrophosphoryl-undecaprenol N-acetylglucosamine transferase (EC 2.4.1.227), encoded by k141_9_82.
- ATP [cytosol] + CoA [cytosol] + Dodecanoate (n-C12:0) [periplasm] + H+ [periplasm] => AMP [cytosol] + Dodecanoyl-CoA (n-C12:0CoA) [cytosol] + H+ [cytosol] + Diphosphate [cytosol]. Fatty-acid-CoA ligase (dodecanoate transport via vectoral Co-A coupling), encoded by k141_38_3.
- Dodecanoyl-CoA (n-C12:0CoA) + H2O => CoA + Dodecanoate (n-C12:0) + H+ in the cytosol. Fatty-acid-CoA thioesterase (dodecanoate) (EC 3.1.2.2), no gene assigned.
- ATP [cytosol] + CoA [cytosol] + H+ [periplasm] + Tetradecanoate (n-C14:0) [periplasm] => AMP [cytosol] + H+ [cytosol] + Diphosphate [cytosol] + Tetradecanoyl-CoA (n-C14:0CoA) [cytosol]. Fatty-acid-CoA ligase (tetradecanoate transport via vectoral Co-A coupling), encoded by k141_38_3.
- H2O + Tetradecanoyl-CoA (n-C14:0CoA) => CoA + H+ + Tetradecanoate (n-C14:0) in the cytosol. Fatty-acid-CoA thioesterase (tetradecanoate) (EC 3.1.2.2), no gene assigned.
- ATP [cytosol] + CoA [cytosol] + H+ [periplasm] + Tetradecenoate (n-C14:1) [periplasm] => AMP [cytosol] + H+ [cytosol] + Diphosphate [cytosol] + Tetradecenoyl-CoA (n-C14:1CoA) [cytosol]. Fatty-acid-CoA ligase (tetradecenoate transport via vectoral Co-A coupling), encoded by k141_38_3.
- H2O + Tetradecenoyl-CoA (n-C14:1CoA) => CoA + H+ + Tetradecenoate (n-C14:1) in the cytosol. Fatty-acid-CoA thioesterase (tetradecenoate), no gene assigned.
- ATP [cytosol] + CoA [cytosol] + H+ [periplasm] + Hexadecanoate (n-C16:0) [periplasm] => AMP [cytosol] + H+ [cytosol] + Palmitoyl-CoA (n-C16:0CoA) [cytosol] + Diphosphate [cytosol]. Fatty-acid-CoA ligase (hexadecanoate transport via vectoral Co-A coupling), encoded by k141_38_3.
- H2O + Palmitoyl-CoA (n-C16:0CoA) => CoA + H+ + Hexadecanoate (n-C16:0) in the cytosol. Fatty-acid-CoA thioesterase (hexadecanoate) (EC 3.1.2.2, 3.1.2.22), no gene assigned.
- ATP [cytosol] + CoA [cytosol] + H+ [periplasm] + Hexadecenoate (n-C16:1) [periplasm] => AMP [cytosol] + H+ [cytosol] + Hexadecenoyl-CoA (n-C16:1CoA) [cytosol] + Diphosphate [cytosol]. Fatty-acid-CoA ligase (hexadecenoate transport via vectoral Co-A coupling), encoded by k141_38_3.
- H2O + Hexadecenoyl-CoA (n-C16:1CoA) => CoA + H+ + Hexadecenoate (n-C16:1) in the cytosol. Fatty-acid-CoA thioesterase (hexadecenoate), no gene assigned.
- ATP [cytosol] + CoA [cytosol] + H+ [periplasm] + Octadecanoate (n-C18:0) [periplasm] => AMP [cytosol] + H+ [cytosol] + Diphosphate [cytosol] + Stearoyl-CoA (n-C18:0CoA) [cytosol]. Fatty-acid-CoA ligase (octadecanoate transport via vectoral Co-A coupling), encoded by k141_38_3.
- H2O + Stearoyl-CoA (n-C18:0CoA) => CoA + H+ + Octadecanoate (n-C18:0) in the cytosol. Fatty-acid-CoA thioesterase (octadecanoate) (EC 3.1.2.2), no gene assigned.
- ATP [cytosol] + CoA [cytosol] + H+ [periplasm] + Octadecenoate (n-C18:1) [periplasm] => AMP [cytosol] + H+ [cytosol] + Octadecenoyl-CoA (n-C18:1CoA) [cytosol] + Diphosphate [cytosol]. Fatty-acid-CoA ligase (octadecenoate transport via vectoral Co-A coupling), encoded by k141_38_3.
- H2O + Octadecenoyl-CoA (n-C18:1CoA) => CoA + H+ + Octadecenoate (n-C18:1) in the cytosol. Fatty-acid-CoA thioesterase (octadecenoate), no gene assigned.
- ATP [cytosol] + CoA [cytosol] + H+ [periplasm] + Hexanoate (n-C6:0) [periplasm] => AMP [cytosol] + H+ [cytosol] + Hexanoyl-CoA (n-C6:0CoA) [cytosol] + Diphosphate [cytosol]. Fatty-acid-CoA ligase (hexanoate transport via vectoral Co-A coupling), encoded by k141_38_3.
- H2O + Hexanoyl-CoA (n-C6:0CoA) => CoA + H+ + Hexanoate (n-C6:0) in the cytosol. Fatty-acid-CoA thioesterase (hexanoate), no gene assigned.
- Acetyl-CoA + D-Glucosamine 1-phosphate => N-Acetyl-D-glucosamine 1-phosphate + CoA + H+ in the cytosol. Glucosamine-1-phosphate N-acetyltransferase (EC 2.3.1.157, 2.3.1.4), encoded by k141_21_210 or k141_44_31.
- N-Acetyl-D-glucosamine 1-phosphate + H+ + UTP => Diphosphate + UDP-N-acetyl-D-glucosamine in the cytosol. UDP-N-acetylglucosamine diphosphorylase (EC 2.7.7.23), encoded by k141_21_210 or k141_44_31.
- Phosphoenolpyruvate + UDP-N-acetyl-D-glucosamine => Phosphate + UDP-N-acetyl-3-O-(1-carboxyvinyl)-D-glucosamine in the cytosol. UDP-N-acetylglucosamine 1-carboxyvinyltransferase (EC 2.5.1.7), encoded by k141_14_115.
- H+ + NADPH + UDP-N-acetyl-3-O-(1-carboxyvinyl)-D-glucosamine => NADP+ + UDP-N-acetylmuramate in the cytosol. UDP-N-acetylenolpyruvoylglucosamine reductase (EC 1.3.1.98), encoded by k141_38_257 or k141_9_83.
- L-Alanine + ATP + UDP-N-acetylmuramate => ADP + H+ + Phosphate + UDP-N-acetylmuramoyl-L-alanine in the cytosol. UDP-N-acetylmuramoyl-L-alanine synthetase (EC 6.3.2.8), encoded by k141_9_105 or k141_9_83.
- ATP + D-Glutamate + UDP-N-acetylmuramoyl-L-alanine => ADP + H+ + Phosphate + UDP-N-acetylmuramoyl-L-alanyl-D-glutamate in the cytosol. UDP-N-acetylmuramoyl-L-alanyl-D-glutamate synthetase (EC 6.3.2.9), encoded by k141_9_79.
- Meso-2,6-Diaminoheptanedioate + ATP + UDP-N-acetylmuramoyl-L-alanyl-D-glutamate => ADP + H+ + Phosphate + UDP-N-acetylmuramoyl-L-alanyl-D-gamma-glutamyl-meso-2,6-diaminopimelate in the cytosol. UDP-N-acetylmuramoyl-L-alanyl-D-glutamyl-meso-2,6-diaminopimelate synthetase (EC 6.3.2.13), encoded by k141_9_76.
- D-Glucose 1-phosphate + H+ + UTP => Diphosphate + UDPglucose in the cytosol. UTP-glucose-1-phosphate uridylyltransferase (irreversible) (EC 2.7.7.64, 2.7.7.9), encoded by k141_14_135 or k141_26_38 or k141_44_31.
- H2O + 1D-myo-Inositol 1-phosphate => Myo-Inositol + Phosphate in the cytosol. Myo-inositol 1-phosphatase (EC 3.1.3.25), encoded by k141_10_43.
- D-Glucosamine 1-phosphate <=> D-Glucosamine 6-phosphate in the cytosol. Phosphoglucosamine mutase (EC 5.4.2.10), encoded by k141_27_172.
- H2O + Undecaprenyl diphosphate => H+ + Phosphate + Undecaprenyl phosphate in the cytosol. Undecaprenyl-diphosphatase, encoded by k141_14_109.
- H2O + Undecaprenyl diphosphate => H+ + Phosphate + Undecaprenyl phosphate in the extracellular space. Undecaprenyl-diphosphatase (periplasm), encoded by k141_14_109.
- D-Fructose 6-phosphate + L-Glutamine => D-Glucosamine 6-phosphate + L-Glutamate in the cytosol. Glutamine-fructose-6-phosphate transaminase (EC 2.6.1.16), no gene assigned.
- GDP-D-mannose + H2O => GMP + 2 H+ + D-Mannose 1-phosphate in the cytosol. GDP-mannose phyrophosphatase (EC 3.6.1.-, 3.6.1.21), no gene assigned.
- GDP + H+ + D-Mannose 1-phosphate => GDP-D-mannose + Phosphate in the cytosol. Mannose-1-phosphate guanylyltransferase (GDP) (EC 2.7.7.22), encoded by k141_14_135 or k141_5_52.

Genes: k141_14_134, k141_38_3, k141_7_61, k141_9_84, k141_38_80, k141_21_210, k141_44_31, k141_14_135, k141_26_38, k141_5_52, k141_10_43, k141_9_78, k141_27_172, k141_9_76, k141_14_115, k141_9_82, k141_9_79, k141_9_105, k141_9_83, k141_38_257, k141_14_109, k141_9_77

Subsystem: Cell Envelope Biosynthesis